Valine, leucine and isoleucine degradation in Lacticaseibacillus casei
Subsystem of Lactobacillus casei strain P3 (Tjmoutinho/Lactobacillus), a genome-scale metabolic model of Lacticaseibacillus casei. It holds 4 reactions and 2 genes.
The model file names no subsystems; reactions are grouped by the subsystem or pathway that their identifiers have in BiGG, VMH, KEGG or MetaCyc, so a group may be only a fragment of its pathway.

reaction | equation | compartment | EC | gene rule | PMID
L-Isoleucine:2-oxoglutarate aminotransferase | 2-Oxoglutarate + L-Isoleucine ⇌ L-Glutamate + 3MOP | cytosol | 2.6.1.42 | 1582__SBML_DOThSBML_DOT__peg_._1366 | -
L-Valine:2-oxoglutarate aminotransferase | 2-Oxoglutarate + L-Valine ⇌ L-Glutamate + 3-Methyl-2-oxobutanoate | cytosol | 2.6.1.42, 2.6.1.6 | 1582__SBML_DOThSBML_DOT__peg_._1366 | -
L-Leucine:2-oxoglutarate aminotransferase | 2-Oxoglutarate + L-Leucine ⇌ L-Glutamate + 4MOP | cytosol | 2.6.1.42, 2.6.1.6, 2.6.1.67 | 1582__SBML_DOThSBML_DOT__peg_._1366 | -
acetyl-CoA:propanoyl-CoA 2-C-acetyltransferase | Acetyl-CoA + Propionyl-CoA ⇌ CoA + 2-Methylacetoacetyl-CoA | cytosol | 2.3.1.16, 2.3.1.9 | 1582__SBML_DOThSBML_DOT__peg_._2826 | -

Genes: 1582__SBML_DOThSBML_DOT__peg_._1366, 1582__SBML_DOThSBML_DOT__peg_._2826